One subsystem of AGORA2 Lactobacillus casei 21 1, a genome-scale metabolic model of Lactobacillus casei 21 1, version 2.01: 3 reactions and 5 genes.
Reactions are grouped by the subsystem they have in other AGORA2 strains.

reaction | equation | compartment | EC | gene rule | PMID
acetolactate decarboxylase | (S)-2-Acetolactate + H+ => (R)-Acetoin + CO2 | cytoplasm | 4.1.1.5 | WP_003566135.1 or LCA211_RS06245 | -
Butyrate kinase, reversible | ATP + Butyrate <=> ADP + Butanoyl phosphate | cytoplasm | 2.7.2.7 | WP_003565506.1 or LCA211_RS05410 | -
succinate-semialdehyde dehydrogenase (NAD), reversible | H2O + NAD+ + Succinic semialdehyde <=> 2 H+ + NADH + Succinate | cytoplasm | 1.2.1.16, 1.2.1.24 | LCA211_RS04265 | -

Subsystem: Butanoate metabolism